output_orthofinder_from_IAI1 (PaulineGHG/aucomana): NAD salvage pathway II (PNC IV cycle)
Organism: an organism or community that the file does not name
4 reactions and 3 genes.

reaction | equation | compartment | EC | gene rule | PMID
NADPYROPHOSPHAT-RXN: NADH pyrophosphatase | NAD+ + H2O -> AMP + β-nicotinamide D-ribonucleotide + 2 H+ | cytosol | - | SF4068 | -
NICONUCADENYLYLTRAN-RXN: nicotinic acid mononucleotide adenylyltransferase, NAD(P)-dependent | β-nicotinate D-ribonucleotide + ATP + H+ -> diphosphate + nicotinate adenine dinucleotide | cytosol | - | SF0642 | -
NAD-SYNTH-GLN-RXN: NAD synthetase, NH3/glutamine-dependent | ATP + L-glutamine + nicotinate adenine dinucleotide + H2O -> H+ + L-glutamate + AMP + diphosphate + NAD+ | cytosol | - | SF1486 | -
NAD-SYNTH-NH3-RXN: NAD synthetase, NH3/glutamine-dependent | nicotinate adenine dinucleotide + ammonium + ATP -> H+ + AMP + diphosphate + NAD+ | cytosol | - | SF1486 | -

Genes: SF1486, SF4068, SF0642